AGORA2 Escherichia coli O145 H28 str 4865 96: Transport, periplasmatic (part 4 of 5)
Organism: Escherichia coli O145 H28 str 4865 96
1133 reactions.

677. beta-glucuronidase reaction product export Ketoprofen (2-(3-Benzoylphenyl)Propionic Acid), periplasmatic
   Ketoprofen (2-(3-Benzoylphenyl)Propionic Acid) [cytosol] -> Ketoprofen (2-(3-Benzoylphenyl)Propionic Acid) [periplasm]

678. Ketoprofen (2-(3-Benzoylphenyl)Propionic Acid) diffusion extracellular to periplasm
   Ketoprofen (2-(3-Benzoylphenyl)Propionic Acid) [extracellular space] <-> Ketoprofen (2-(3-Benzoylphenyl)Propionic Acid) [periplasm]

679. potassium diffusion extracellular to periplasm
   potassium [extracellular space] <-> potassium [periplasm]

680. potassium transport via uniport reversible (facilitated diffusion), periplasmatic
   potassium [periplasm] <-> potassium [cytosol]

681. potassium proton antiporter irreversible, periplasmatic
   proton [periplasm] + potassium [cytosol] -> proton [cytosol] + potassium [periplasm]

682. Lactulose diffusion extracellular to periplasm
   Lactulose [extracellular space] <-> Lactulose [periplasm]

683. Lactulose transport via proton symport, periplasmatic
   proton [periplasm] + Lactulose [periplasm] <-> proton [cytosol] + Lactulose [cytosol]

684. D-lactate diffusion extracellular to periplasm
   D-lactate [extracellular space] <-> D-lactate [periplasm]

685. D-Lactate Transport via Proton Symport, periplasmatic
   proton [periplasm] + D-lactate [periplasm] <-> proton [cytosol] + D-lactate [cytosol]

686. L-lactate diffusion extracellular to periplasm
   L-lactate [extracellular space] <-> L-lactate [periplasm]

687. L-Lactate Reversible Transport via Proton Symport, periplasmatic
   proton [periplasm] + L-lactate [periplasm] <-> proton [cytosol] + L-lactate [cytosol]

688. Lactose diffusion extracellular to periplasm
   Lactose [extracellular space] <-> Lactose [periplasm]

689. lactose transport via ABC system (import), periplasmatic
   ATP [cytosol] + Water [cytosol] + Lactose [periplasm] -> ADP [cytosol] + proton [cytosol] + Lactose [cytosol] + hydrogenphosphate [cytosol]

690. Lactose transport via proton symport, periplasmatic
   proton [periplasm] + Lactose [periplasm] <-> proton [cytosol] + Lactose [cytosol]

691. L-cysteate(1-) diffusion extracellular to periplasm
   L-cysteate(1-) [extracellular space] <-> L-cysteate(1-) [periplasm]

692. L-cysteate transport via ABC system, periplasmatic
   L-cysteate(1-) [periplasm] + ATP [cytosol] + Water [cytosol] -> L-cysteate(1-) [cytosol] + ADP [cytosol] + proton [cytosol] + hydrogenphosphate [cytosol]

693. L-leucine diffusion extracellular to periplasm
   L-leucine [extracellular space] <-> L-leucine [periplasm]

694. L-leucine transport via ABC system, periplasmatic
   ATP [cytosol] + Water [cytosol] + L-leucine [periplasm] -> ADP [cytosol] + proton [cytosol] + L-leucine [cytosol] + hydrogenphosphate [cytosol]

695. L-leucine reversible transport via proton symport, periplasmatic
   proton [periplasm] + L-leucine [periplasm] <-> proton [cytosol] + L-leucine [cytosol]

696. beta-glucuronidase reaction product export Losartan-E3174/ losartan-M6, periplasmatic
   Losartan-E3174/ losartan-M6 [cytosol] -> Losartan-E3174/ losartan-M6 [periplasm]

697. Losartan-E3174/ losartan-M6 diffusion extracellular to periplasm
   Losartan-E3174/ losartan-M6 [extracellular space] <-> Losartan-E3174/ losartan-M6 [periplasm]

698. Losartan-N1-glucuronide diffusion extracellular to periplasm
   Losartan-N1-glucuronide [extracellular space] <-> Losartan-N1-glucuronide [periplasm]

699. Glucuronate transport in via proton symport Losartan-N1-glucuronide, periplasmatic
   proton [periplasm] + Losartan-N1-glucuronide [periplasm] -> proton [cytosol] + Losartan-N1-glucuronide [cytosol]

700. Losartan-M4 (glucuronide derivative) diffusion extracellular to periplasm
   Losartan-M4 (glucuronide derivative) [extracellular space] <-> Losartan-M4 (glucuronide derivative) [periplasm]

701. Glucuronate transport in via proton symport Losartan-M4 (glucuronide derivative), periplasmatic
   proton [periplasm] + Losartan-M4 (glucuronide derivative) [periplasm] -> proton [cytosol] + Losartan-M4 (glucuronide derivative) [cytosol]

702. Losartan-N2-glucuronide / Losartan-M7 diffusion extracellular to periplasm
   Losartan-N2-glucuronide / Losartan-M7 [extracellular space] <-> Losartan-N2-glucuronide / Losartan-M7 [periplasm]

703. Glucuronate transport in via proton symport Losartan-N2-glucuronide / Losartan-M7, periplasmatic
   proton [periplasm] + Losartan-N2-glucuronide / Losartan-M7 [periplasm] -> proton [cytosol] + Losartan-N2-glucuronide / Losartan-M7 [cytosol]

704. beta-glucuronidase reaction product export Losartan, periplasmatic
   Losartan [cytosol] -> Losartan [periplasm]

705. Losartan diffusion extracellular to periplasm
   Losartan [extracellular space] <-> Losartan [periplasm]

706. Maltohexaose diffusion extracellular to periplasm
   Maltohexaose [extracellular space] <-> Maltohexaose [periplasm]

707. maltohexaose transport via ABC system, periplasmatic
   ATP [cytosol] + Water [cytosol] + Maltohexaose [periplasm] -> ADP [cytosol] + proton [cytosol] + Maltohexaose [cytosol] + hydrogenphosphate [cytosol]

708. maltotriose diffusion extracellular to periplasm
   maltotriose [extracellular space] <-> maltotriose [periplasm]

709. Maltotriose transport via ABC system, periplasmatic, EC 3.6.3
   ATP [cytosol] + Water [cytosol] + maltotriose [periplasm] -> ADP [cytosol] + proton [cytosol] + maltotriose [cytosol] + hydrogenphosphate [cytosol]

710. Maltose diffusion extracellular to periplasm
   Maltose [extracellular space] <-> Maltose [periplasm]

711. maltose transport via ABC system, periplasmatic, EC 3.6.3.19
   ATP [cytosol] + Water [cytosol] + Maltose [periplasm] -> ADP [cytosol] + proton [cytosol] + Maltose [cytosol] + hydrogenphosphate [cytosol]

712. maltose transport via PEP:Pyr PTS, periplasmatic
   Maltose [periplasm] + Phosphoenolpyruvate [cytosol] -> Maltose 6-phosphate [cytosol] + Pyruvate [cytosol]

713. (S)-malate(2-) diffusion extracellular to periplasm
   L-malate [extracellular space] <-> L-malate [periplasm]

714. Malate transport via proton symport (2 H), periplasmatic
   2 proton [periplasm] + L-malate [periplasm] -> 2 proton [cytosol] + L-malate [cytosol]

715. D-Mannose 6-phosphate diffusion extracellular to periplasm
   D-Mannose 6-phosphate [extracellular space] <-> D-Mannose 6-phosphate [periplasm]

716. Mannose-6-phosphate transport via phosphate antiport, periplasmatic
   D-Mannose 6-phosphate [periplasm] + 2 hydrogenphosphate [cytosol] -> D-Mannose 6-phosphate [cytosol] + 2 hydrogenphosphate [periplasm]

717. mannotriose (beta-1,4) diffusion extracellular to periplasm
   mannotriose (beta-1,4) [extracellular space] <-> mannotriose (beta-1,4) [periplasm]

718. mannotriose transport via ABC transporter, periplasmatic
   ATP [cytosol] + Water [cytosol] + mannotriose (beta-1,4) [periplasm] -> ADP [cytosol] + proton [cytosol] + mannotriose (beta-1,4) [cytosol] + hydrogenphosphate [cytosol]

719. D-Mannose diffusion extracellular to periplasm
   D-Mannose [extracellular space] <-> D-Mannose [periplasm]

720. mannose transport via ABC transporter, periplasmatic
   ATP [cytosol] + Water [cytosol] + D-Mannose [periplasm] -> ADP [cytosol] + proton [cytosol] + D-Mannose [cytosol] + hydrogenphosphate [cytosol]

721. D-mannose transport via PEP:Pyr PTS, periplasmatic
   D-Mannose [periplasm] + Phosphoenolpyruvate [cytosol] -> D-Mannose 6-phosphate [cytosol] + Pyruvate [cytosol]

722. Midazolam-Glucuronide diffusion extracellular to periplasm
   Midazolam-Glucuronide [extracellular space] <-> Midazolam-Glucuronide [periplasm]

723. Glucuronate transport in via proton symport Midazolam-glucuronide, periplasmatic
   proton [periplasm] + Midazolam-Glucuronide [periplasm] -> proton [cytosol] + Midazolam-Glucuronide [cytosol]

724. Midazolam Glucuronide diffusion extracellular to periplasm
   Midazolam Glucuronide [extracellular space] <-> Midazolam Glucuronide [periplasm]

725. Glucuronate transport in via proton symport Midazolam Glucuronide, periplasmatic
   proton [periplasm] + Midazolam Glucuronide [periplasm] -> proton [cytosol] + Midazolam Glucuronide [cytosol]

726. beta-glucuronidase reaction product export Midazolam, periplasmatic
   Midazolam [cytosol] -> Midazolam [periplasm]

727. Midazolam diffusion extracellular to periplasm
   Midazolam [extracellular space] <-> Midazolam [periplasm]

728. Melibiose diffusion extracellular to periplasm
   Melibiose [extracellular space] <-> Melibiose [periplasm]

729. Melibiose transport in via symport, reversible, periplasmatic
   proton [periplasm] + Melibiose [periplasm] <-> proton [cytosol] + Melibiose [cytosol]

730. methanol diffusion extracellular to periplasm
   methanol [extracellular space] <-> methanol [periplasm]

731. Methanol Diffusion, periplasmatic
   methanol [periplasm] <-> methanol [cytosol]

732. L-methionyl-L-alanine diffusion extracellular to periplasm
   L-methionyl-L-alanine [extracellular space] <-> L-methionyl-L-alanine [periplasm]

733. L-methionyl-L-alanine transport via ABC system, periplasmatic
   ATP [cytosol] + Water [cytosol] + L-methionyl-L-alanine [periplasm] -> ADP [cytosol] + proton [cytosol] + L-methionyl-L-alanine [cytosol] + hydrogenphosphate [cytosol]

734. L-methionine-R-sulfoxide diffusion extracellular to periplasm
   L-methionine-R-sulfoxide [extracellular space] <-> L-methionine-R-sulfoxide [periplasm]

735. L-methionine R-oxide transport via ABC system, periplasmatic
   ATP [cytosol] + Water [cytosol] + L-methionine-R-sulfoxide [periplasm] -> ADP [cytosol] + proton [cytosol] + L-methionine-R-sulfoxide [cytosol] + hydrogenphosphate [cytosol]

736. L-Methionine Sulfoxide diffusion extracellular to periplasm
   L-Methionine Sulfoxide [extracellular space] <-> L-Methionine Sulfoxide [periplasm]

737. L-methionine S-oxide transport via ABC system, periplasmatic
   ATP [cytosol] + Water [cytosol] + L-Methionine Sulfoxide [periplasm] -> ADP [cytosol] + proton [cytosol] + L-Methionine Sulfoxide [cytosol] + hydrogenphosphate [cytosol]

738. D-Methionine diffusion extracellular to periplasm
   D-Methionine [extracellular space] <-> D-Methionine [periplasm]

739. D-methionine transport via ABC system, periplasmatic
   ATP [cytosol] + Water [cytosol] + D-Methionine [periplasm] -> ADP [cytosol] + proton [cytosol] + D-Methionine [cytosol] + hydrogenphosphate [cytosol]

740. L-methionine diffusion extracellular to periplasm
   L-methionine [extracellular space] <-> L-methionine [periplasm]

741. L-methionine transport via ABC system, periplasmatic
   ATP [cytosol] + Water [cytosol] + L-methionine [periplasm] -> ADP [cytosol] + proton [cytosol] + L-methionine [cytosol] + hydrogenphosphate [cytosol]

742. magnesium diffusion extracellular to periplasm
   magnesium [extracellular space] <-> magnesium [periplasm]

743. magnesium transport via ABC system, periplasmatic
   ATP [cytosol] + Water [cytosol] + magnesium [periplasm] -> ADP [cytosol] + proton [cytosol] + magnesium [cytosol] + hydrogenphosphate [cytosol]

744. magnesium transport in/out via permease (no H+), periplasmatic
   magnesium [cytosol] <-> magnesium [periplasm]

745. Misonidazole Glucuronide diffusion extracellular to periplasm
   Misonidazole Glucuronide [extracellular space] <-> Misonidazole Glucuronide [periplasm]

746. Glucuronate transport in via proton symport Misonidazole Glucuronide, periplasmatic
   proton [periplasm] + Misonidazole Glucuronide [periplasm] -> proton [cytosol] + Misonidazole Glucuronide [cytosol]

747. beta-glucuronidase reaction product export Misonidazole, periplasmatic
   Misonidazole [cytosol] -> Misonidazole [periplasm]

748. Misonidazole diffusion extracellular to periplasm
   Misonidazole [extracellular space] <-> Misonidazole [periplasm]

749. Menaquinone Secretion/ Uptake (Menaquinone 8), periplasmatic
   Menaquinone 8 [cytosol] <-> Menaquinone 8 [periplasm]

750. Menaquinone 8 diffusion extracellular to periplasm
   Menaquinone 8 [extracellular space] <-> Menaquinone 8 [periplasm]

751. Mn2+ diffusion extracellular to periplasm
   Mn2+ [extracellular space] <-> Mn2+ [periplasm]

752. manganese transport in via proton symport, periplasmatic
   proton [periplasm] + Mn2+ [periplasm] -> proton [cytosol] + Mn2+ [cytosol]

753. D-Mannitol diffusion extracellular to periplasm
   D-Mannitol [extracellular space] <-> D-Mannitol [periplasm]

754. mannitol transport via PEP:Pyr PTS, periplasmatic
   D-Mannitol [periplasm] + Phosphoenolpyruvate [cytosol] -> D-Mannitol 1-phosphate [cytosol] + Pyruvate [cytosol]

755. 3-(n-Morpholino)Propanesulfonic Acid diffusion extracellular to periplasm
   3-(n-Morpholino)Propanesulfonic Acid [extracellular space] <-> 3-(n-Morpholino)Propanesulfonic Acid [periplasm]

756. MOPS transport via ABC system, periplasmatic
   ATP [cytosol] + Water [cytosol] + 3-(n-Morpholino)Propanesulfonic Acid [periplasm] -> ADP [cytosol] + proton [cytosol] + 3-(n-Morpholino)Propanesulfonic Acid [cytosol] + hydrogenphosphate [cytosol]

757. Menaquinone 7 secretion, periplasmatic
   Menaquinone 7 [cytosol] -> Menaquinone 7 [periplasm]

758. Menaquinone 7 diffusion extracellular to periplasm
   Menaquinone 7 [extracellular space] <-> Menaquinone 7 [periplasm]

759. Morphine 3-Glucuronide diffusion extracellular to periplasm
   Morphine 3-Glucuronide [extracellular space] <-> Morphine 3-Glucuronide [periplasm]

760. Glucuronate transport in via proton symport Morphine 3-Glucuronide, periplasmatic
   proton [periplasm] + Morphine 3-Glucuronide [periplasm] -> proton [cytosol] + Morphine 3-Glucuronide [cytosol]

761. Morphine 6-Glucuronide diffusion extracellular to periplasm
   Morphine 6-Glucuronide [extracellular space] <-> Morphine 6-Glucuronide [periplasm]

762. Glucuronate transport in via proton symport Morphine 6-Glucuronide, periplasmatic
   proton [periplasm] + Morphine 6-Glucuronide [periplasm] -> proton [cytosol] + Morphine 6-Glucuronide [cytosol]

763. beta-glucuronidase reaction product export Morphine, periplasmatic
   Morphine [cytosol] -> Morphine [periplasm]

764. Morphine diffusion extracellular to periplasm
   Morphine [extracellular space] <-> Morphine [periplasm]

765. methanesulfonate diffusion extracellular to periplasm
   methanesulfonate [extracellular space] <-> methanesulfonate [periplasm]

766. methanesulfonate transport via ABC system (periplasm), periplasmatic
   ATP [cytosol] + Water [cytosol] + methanesulfonate [periplasm] -> ADP [cytosol] + proton [cytosol] + methanesulfonate [cytosol] + hydrogenphosphate [cytosol]

767. Transport of Thf, Extracellular , periplasmatic
   5-Methyltetrahydrofolate [cytosol] -> 5-Methyltetrahydrofolate [periplasm]

768. Metronidazole Beta-D-Glucuronide diffusion extracellular to periplasm
   Metronidazole Beta-D-Glucuronide [extracellular space] <-> Metronidazole Beta-D-Glucuronide [periplasm]

769. Glucuronate transport in via proton symport Metronidazole Beta-D-Glucuronide, periplasmatic
   proton [periplasm] + Metronidazole Beta-D-Glucuronide [periplasm] -> proton [cytosol] + Metronidazole Beta-D-Glucuronide [cytosol]

770. beta-glucuronidase reaction product export Metronidazole, periplasmatic
   Metronidazole [cytosol] -> Metronidazole [periplasm]

771. Metronidazole diffusion extracellular to periplasm
   Metronidazole [extracellular space] <-> Metronidazole [periplasm]

772. Sodium diffusion extracellular to periplasm
   Sodium [extracellular space] <-> Sodium [periplasm]

773. Nicotinic acid transport by proton symport reversible, periplasmatic
   proton [cytosol] + Nicotinate [cytosol] <-> proton [periplasm] + Nicotinate [periplasm]

774. Nicotinate diffusion extracellular to periplasm
   Nicotinate [extracellular space] <-> Nicotinate [periplasm]

775. Sodium Proton Antiporter (H:Na Is 1:1), periplasmatic
   proton [periplasm] + Sodium [cytosol] <-> proton [cytosol] + Sodium [periplasm]

776. Nicotinamide transport by proton symport reversible, periplasmatic
   proton [cytosol] + Nicotinamide [cytosol] <-> proton [periplasm] + Nicotinamide [periplasm]

777. Nicotinamide diffusion extracellular to periplasm
   Nicotinamide [extracellular space] <-> Nicotinamide [periplasm]

778. Nitrosochloramphenicol diffusion extracellular to periplasm
   Nitrosochloramphenicol [extracellular space] <-> Nitrosochloramphenicol [periplasm]

779. Transport of Ammonium ion, periplasmatic
   Ammonium [periplasm] <-> Ammonium [cytosol]

780. Ammonium diffusion extracellular to periplasm
   Ammonium [extracellular space] <-> Ammonium [periplasm]

781. NMN diffusion extracellular to periplasm
   NMN [extracellular space] <-> NMN [periplasm]

782. NMN permease, periplasmatic
   NMN [periplasm] -> NMN [cytosol]

783. Nitrite diffusion extracellular to periplasm
   Nitrite [extracellular space] <-> Nitrite [periplasm]

784. nitrite transport in via proton symport, irreversible, periplasmatic
   proton [periplasm] + Nitrite [periplasm] -> proton [cytosol] + Nitrite [cytosol]

785. nitrate transport in via nitrite antiport, periplasmatic
   Nitrite [cytosol] + Nitrate [periplasm] -> Nitrite [periplasm] + Nitrate [cytosol]

786. Nitrate diffusion extracellular to periplasm
   Nitrate [extracellular space] <-> Nitrate [periplasm]

787. nitrate transport via ABC system, periplasmatic, EC 3.6.3.26
   ATP [cytosol] + Water [cytosol] + Nitrate [periplasm] -> ADP [cytosol] + proton [cytosol] + Nitrate [cytosol] + hydrogenphosphate [cytosol]

788. Nisoldipine (M5) Glucuronide diffusion extracellular to periplasm
   Nisoldipine (M5) Glucuronide [extracellular space] <-> Nisoldipine (M5) Glucuronide [periplasm]

789. Glucuronate transport in via proton symport Nisoldipine (M5) Glucuronide, periplasmatic
   proton [periplasm] + Nisoldipine (M5) Glucuronide [periplasm] -> proton [cytosol] + Nisoldipine (M5) Glucuronide [cytosol]

790. beta-glucuronidase reaction product export Nisoldipine (M5), periplasmatic
   Nisoldipine (M5) [cytosol] -> Nisoldipine (M5) [periplasm]

791. Nisoldipine (M5) diffusion extracellular to periplasm
   Nisoldipine (M5) [extracellular space] <-> Nisoldipine (M5) [periplasm]

792. Norverapamil Glucuronide diffusion extracellular to periplasm
   Norverapamil Glucuronide [extracellular space] <-> Norverapamil Glucuronide [periplasm]

793. Glucuronate transport in via proton symport Norverapamil Glucuronide, periplasmatic
   proton [periplasm] + Norverapamil Glucuronide [periplasm] -> proton [cytosol] + Norverapamil Glucuronide [cytosol]

794. Norverapamil diffusion extracellular to periplasm
   Norverapamil [extracellular space] <-> Norverapamil [periplasm]

795. Nitrazepam, Benzalin, Neozepam diffusion extracellular to periplasm
   Nitrazepam, Benzalin, Neozepam [extracellular space] <-> Nitrazepam, Benzalin, Neozepam [periplasm]

796. N-Hydroxylated Phenacetin Glucuronide diffusion extracellular to periplasm
   N-Hydroxylated Phenacetin Glucuronide [extracellular space] <-> N-Hydroxylated Phenacetin Glucuronide [periplasm]

797. Glucuronate transport in via proton symport N-Hydroxylated Phenacetin Glucuronide, periplasmatic
   N-Hydroxylated Phenacetin Glucuronide [periplasm] + proton [periplasm] -> N-Hydroxylated Phenacetin Glucuronide [cytosol] + proton [cytosol]

798. beta-glucuronidase reaction product export N-Hydroxylated Phenacetin, periplasmatic
   N-Hydroxylated Phenacetin [cytosol] -> N-Hydroxylated Phenacetin [periplasm]

799. N-Hydroxylated Phenacetin diffusion extracellular to periplasm
   N-Hydroxylated Phenacetin [extracellular space] <-> N-Hydroxylated Phenacetin [periplasm]

800. O2 transport in via diffusion, periplasmatic
   O2 [periplasm] -> O2 [cytosol]

801. O2 diffusion extracellular to periplasm
   O2 [extracellular space] <-> O2 [periplasm]

802. octadecanoate (n-C18:0) diffusion extracellular to periplasm
   octadecanoate (n-C18:0) [extracellular space] <-> octadecanoate (n-C18:0) [periplasm]

803. Octadecanoate transport via proton symport, periplasmatic
   proton [periplasm] + octadecanoate (n-C18:0) [periplasm] -> proton [cytosol] + octadecanoate (n-C18:0) [cytosol]

804. O-Desmethylepigalantamine Glucuronide diffusion extracellular to periplasm
   O-Desmethylepigalantamine Glucuronide [extracellular space] <-> O-Desmethylepigalantamine Glucuronide [periplasm]

805. Glucuronate transport in via proton symport O-Desmethylepigalantamine Glucuronide, periplasmatic
   proton [periplasm] + O-Desmethylepigalantamine Glucuronide [periplasm] -> proton [cytosol] + O-Desmethylepigalantamine Glucuronide [cytosol]

806. beta-glucuronidase reaction product export O-Desmethylepigalantamine, periplasmatic
   O-Desmethylepigalantamine [cytosol] -> O-Desmethylepigalantamine [periplasm]

807. O-Desmethylepigalantamine diffusion extracellular to periplasm
   O-Desmethylepigalantamine [extracellular space] <-> O-Desmethylepigalantamine [periplasm]

808. O-Desmethylgalantamine Glucuronide diffusion extracellular to periplasm
   O-Desmethylgalantamine Glucuronide [extracellular space] <-> O-Desmethylgalantamine Glucuronide [periplasm]

809. Glucuronate transport in via proton symport O-Desmethylgalantamine Glucuronide, periplasmatic
   proton [periplasm] + O-Desmethylgalantamine Glucuronide [periplasm] -> proton [cytosol] + O-Desmethylgalantamine Glucuronide [cytosol]

810. beta-glucuronidase reaction product export O-Desmethylgalantamine, periplasmatic
   O-Desmethylgalantamine [cytosol] -> O-Desmethylgalantamine [periplasm]

811. O-Desmethylgalantamine diffusion extracellular to periplasm
   O-Desmethylgalantamine [extracellular space] <-> O-Desmethylgalantamine [periplasm]

812. Etravarine Monohydroxylated Glucuronide (M7) diffusion extracellular to periplasm
   Etravarine Monohydroxylated Glucuronide (M7) [extracellular space] <-> Etravarine Monohydroxylated Glucuronide (M7) [periplasm]

813. Glucuronate transport in via proton symport Etravarine Monohydroxylated Glucuronide (M7), periplasmatic
   proton [periplasm] + Etravarine Monohydroxylated Glucuronide (M7) [periplasm] -> proton [cytosol] + Etravarine Monohydroxylated Glucuronide (M7) [cytosol]

814. beta-glucuronidase reaction product export Etravarine Monohydroxylated (M1  M2  M3), periplasmatic
   Etravarine Monohydroxylated (M1, M2, M3) [cytosol] -> Etravarine Monohydroxylated (M1, M2, M3) [periplasm]

815. Etravarine Monohydroxylated (M1, M2, M3) diffusion extracellular to periplasm
   Etravarine Monohydroxylated (M1, M2, M3) [extracellular space] <-> Etravarine Monohydroxylated (M1, M2, M3) [periplasm]

816. Phenobarbital O-Glucuronide diffusion extracellular to periplasm
   Phenobarbital O-Glucuronide [extracellular space] <-> Phenobarbital O-Glucuronide [periplasm]

817. Glucuronate transport in via proton symport Phenobarbital O-Glucuronide, periplasmatic
   proton [periplasm] + Phenobarbital O-Glucuronide [periplasm] -> proton [cytosol] + Phenobarbital O-Glucuronide [cytosol]

818. beta-glucuronidase reaction product export P-Hydroxyphenobarbital, periplasmatic
   P-Hydroxyphenobarbital [cytosol] -> P-Hydroxyphenobarbital [periplasm]

819. P-Hydroxyphenobarbital diffusion extracellular to periplasm
   P-Hydroxyphenobarbital [extracellular space] <-> P-Hydroxyphenobarbital [periplasm]

820. phenylacetate diffusion extracellular to periplasm
   phenylacetate [extracellular space] <-> phenylacetate [periplasm]

821. phenylacetate transport in via proton symporter, periplasmatic
   proton [periplasm] + phenylacetate [periplasm] <-> proton [cytosol] + phenylacetate [cytosol]

822. Lead diffusion extracellular to periplasm
   Lead [extracellular space] <-> Lead [periplasm]

823. Lead (Pb+2) ABC transporter, periplasmatic
   ATP [cytosol] + Water [cytosol] + Lead [cytosol] -> ADP [cytosol] + proton [cytosol] + Lead [periplasm] + hydrogenphosphate [cytosol]

824. p-Cresol diffusion extracellular to periplasm
   p-Cresol [extracellular space] <-> p-Cresol [periplasm]

825. p-cresol transport via proton symport, periplasmatic
   proton [periplasm] + p-Cresol [periplasm] <-> proton [cytosol] + p-Cresol [cytosol]

826. Protoheme diffusion extracellular to periplasm
   Protoheme [extracellular space] <-> Protoheme [periplasm]

827. Heme transport via ABC system, periplasmatic
   ATP [cytosol] + Water [cytosol] + Protoheme [periplasm] -> ADP [cytosol] + proton [cytosol] + Protoheme [cytosol] + hydrogenphosphate [cytosol]

828. L-phenylalanine diffusion extracellular to periplasm
   L-phenylalanine [extracellular space] <-> L-phenylalanine [periplasm]

829. L-phenylalanine transport via proton symport, periplasmatic
   proton [periplasm] + L-phenylalanine [periplasm] -> proton [cytosol] + L-phenylalanine [cytosol]

830. Transport of L-Phenylalanine  via Diffusion, periplasmatic
   L-phenylalanine [periplasm] <-> L-phenylalanine [cytosol]

831. 3-(3-Hydroxyphenyl)Propionate Glucuronide diffusion extracellular to periplasm
   3-(3-Hydroxyphenyl)Propionate Glucuronide [extracellular space] <-> 3-(3-Hydroxyphenyl)Propionate Glucuronide [periplasm]

832. Glucuronate transport in via proton symport 3-(3-Hydroxyphenyl)Propionate Glucuronide, periplasmatic
   proton [periplasm] + 3-(3-Hydroxyphenyl)Propionate Glucuronide [periplasm] -> proton [cytosol] + 3-(3-Hydroxyphenyl)Propionate Glucuronide [cytosol]

833. beta-glucuronidase reaction product export 3-(3-hydroxyphenyl)propionate, periplasmatic
   p-hydroxyphenylpropionic acid [cytosol] -> p-hydroxyphenylpropionic acid [periplasm]

834. p-hydroxyphenylpropionic acid diffusion extracellular to periplasm
   p-hydroxyphenylpropionic acid [extracellular space] <-> p-hydroxyphenylpropionic acid [periplasm]

835. Phenacetin Glucuronide diffusion extracellular to periplasm
   Phenacetin Glucuronide [extracellular space] <-> Phenacetin Glucuronide [periplasm]

836. Glucuronate transport in via proton symport Phenacetin Glucuronide, periplasmatic
   proton [periplasm] + Phenacetin Glucuronide [periplasm] -> proton [cytosol] + Phenacetin Glucuronide [cytosol]

837. Pimelate diffusion extracellular to periplasm
   Pimelate [extracellular space] <-> Pimelate [periplasm]

838. pimelate transport via diffusion, reversible, periplasmatic
   Pimelate [periplasm] <-> Pimelate [cytosol]

839. phosphate transport via ABC system, periplasmatic
   ATP [cytosol] + Water [cytosol] + hydrogenphosphate [periplasm] -> ADP [cytosol] + proton [cytosol] + 2 hydrogenphosphate [cytosol]

840. PIt6b irreversible, periplasmatic
   proton [periplasm] + hydrogenphosphate [periplasm] -> proton [cytosol] + hydrogenphosphate [cytosol]

841. PIt7ir, periplasmatic
   3 Sodium [periplasm] + hydrogenphosphate [periplasm] -> 3 Sodium [cytosol] + hydrogenphosphate [cytosol]

842. hydrogenphosphate diffusion extracellular to periplasm
   hydrogenphosphate [extracellular space] <-> hydrogenphosphate [periplasm]

843. (R)-Pantothenate diffusion extracellular to periplasm
   (R)-Pantothenate [extracellular space] <-> (R)-Pantothenate [periplasm]

844. Pantothenate sodium symporter, periplasmatic
   Sodium [periplasm] + (R)-Pantothenate [periplasm] -> Sodium [cytosol] + (R)-Pantothenate [cytosol]

845. Propionate transport via proton symport reversible, periplasmatic
   proton [cytosol] + Propionate [cytosol] <-> proton [periplasm] + Propionate [periplasm]

846. propionate diffusion extracellular to periplasm
   Propionate [extracellular space] <-> Propionate [periplasm]

847. Diphosphate export via proton symport, periplasmatic
   proton [cytosol] + Diphosphate [cytosol] -> proton [periplasm] + Diphosphate [periplasm]

848. Diphosphate diffusion extracellular to periplasm
   Diphosphate [extracellular space] <-> Diphosphate [periplasm]

849. Phenylpropanoate diffusion extracellular to periplasm
   Phenylpropanoate [extracellular space] <-> Phenylpropanoate [periplasm]

850. 3-phenylpropionate transport via proton symport, reversible, periplasmatic
   proton [periplasm] + Phenylpropanoate [periplasm] <-> proton [cytosol] + Phenylpropanoate [cytosol]

851. Probenecid Acyl Beta-D-Glucuronide diffusion extracellular to periplasm
   Probenecid Acyl Beta-D-Glucuronide [extracellular space] <-> Probenecid Acyl Beta-D-Glucuronide [periplasm]

852. Glucuronate transport in via proton symport Probenecid Acyl Beta-D-Glucuronide, periplasmatic
   proton [periplasm] + Probenecid Acyl Beta-D-Glucuronide [periplasm] -> proton [cytosol] + Probenecid Acyl Beta-D-Glucuronide [cytosol]

853. beta-glucuronidase reaction product export Probenecid, periplasmatic
   Probenecid [cytosol] -> Probenecid [periplasm]

854. Probenecid diffusion extracellular to periplasm
   Probenecid [extracellular space] <-> Probenecid [periplasm]

855. Prontosil Glucuronide diffusion extracellular to periplasm
   Prontosil Glucuronide [extracellular space] <-> Prontosil Glucuronide [periplasm]

856. Glucuronate transport in via proton symport Prontosil Glucuronide, periplasmatic
   proton [periplasm] + Prontosil Glucuronide [periplasm] -> proton [cytosol] + Prontosil Glucuronide [cytosol]

857. beta-glucuronidase reaction product export Prontosil, periplasmatic
   Prontosil [cytosol] -> Prontosil [periplasm]

858. Prontosil diffusion extracellular to periplasm
   Prontosil [extracellular space] <-> Prontosil [periplasm]

859. Propranolol Glucuronide diffusion extracellular to periplasm
   Propranolol Glucuronide [extracellular space] <-> Propranolol Glucuronide [periplasm]

860. Glucuronate transport in via proton symport Propranolol Glucuronide, periplasmatic
   proton [periplasm] + Propranolol Glucuronide [periplasm] -> proton [cytosol] + Propranolol Glucuronide [cytosol]

861. beta-glucuronidase reaction product export Propranolol, periplasmatic
   Propranolol [cytosol] -> Propranolol [periplasm]

862. Propranolol diffusion extracellular to periplasm
   Propranolol [extracellular space] <-> Propranolol [periplasm]

863. L-proline diffusion extracellular to periplasm
   L-proline [extracellular space] <-> L-proline [periplasm]

864. Transport of Proline via Pat4, periplasmatic
   L-proline [periplasm] <-> L-proline [cytosol]

865. L-proline transport via ABC system, periplasmatic
   ATP [cytosol] + Water [cytosol] + L-proline [periplasm] -> ADP [cytosol] + proton [cytosol] + hydrogenphosphate [cytosol] + L-proline [cytosol]

866. L proline transport in via proton symport, periplasmatic
   proton [periplasm] + L-proline [periplasm] -> proton [cytosol] + L-proline [cytosol]

867. Na+/Proline-L Symporter, periplasmatic
   Sodium [periplasm] + L-proline [periplasm] -> Sodium [cytosol] + L-proline [cytosol]

868. Paroxetine Mii Glucuronide diffusion extracellular to periplasm
   Paroxetine Mii Glucuronide [extracellular space] <-> Paroxetine Mii Glucuronide [periplasm]

869. Glucuronate transport in via proton symport Paroxetine Mii Glucuronide, periplasmatic
   proton [periplasm] + Paroxetine Mii Glucuronide [periplasm] -> proton [cytosol] + Paroxetine Mii Glucuronide [cytosol]

870. beta-glucuronidase reaction product export Paroxetine Mii, periplasmatic
   Paroxetine Mii [cytosol] -> Paroxetine Mii [periplasm]

871. Paroxetine Mii diffusion extracellular to periplasm
   Paroxetine Mii [extracellular space] <-> Paroxetine Mii [periplasm]

872. Paroxetine Mi Glucuronide diffusion extracellular to periplasm
   Paroxetine Mi Glucuronide [extracellular space] <-> Paroxetine Mi Glucuronide [periplasm]

873. Glucuronate transport in via proton symport Paroxetine Mi Glucuronide, periplasmatic
   proton [periplasm] + Paroxetine Mi Glucuronide [periplasm] -> proton [cytosol] + Paroxetine Mi Glucuronide [cytosol]

874. beta-glucuronidase reaction product export Paroxetine Mi, periplasmatic
   Paroxetine Mi [cytosol] -> Paroxetine Mi [periplasm]

875. Paroxetine Mi diffusion extracellular to periplasm
   Paroxetine Mi [extracellular space] <-> Paroxetine Mi [periplasm]

876. Putrescine diffusion extracellular to periplasm
   Putrescine [extracellular space] <-> Putrescine [periplasm]

877. Putrescine-ABC transport, periplasmatic, EC 3.6.3.31
   ATP [cytosol] + Water [cytosol] + Putrescine [periplasm] -> ADP [cytosol] + proton [cytosol] + hydrogenphosphate [cytosol] + Putrescine [cytosol]

878. putrescine excretion (cytosol to extracellular), periplasmatic
   Putrescine [cytosol] -> Putrescine [periplasm]

879. pitavastatin-glucuronide diffusion extracellular to periplasm
   pitavastatin-glucuronide [extracellular space] <-> pitavastatin-glucuronide [periplasm]

880. Glucuronate transport in via proton symport pitavastatin-glucuronide, periplasmatic
   proton [periplasm] + pitavastatin-glucuronide [periplasm] -> proton [cytosol] + pitavastatin-glucuronide [cytosol]

881. beta-glucuronidase reaction product export pitavastatin, periplasmatic
   pitavastatin [cytosol] -> pitavastatin [periplasm]

882. pitavastatin diffusion extracellular to periplasm
   pitavastatin [extracellular space] <-> pitavastatin [periplasm]

883. pravastatin glucuronide diffusion extracellular to periplasm
   pravastatin glucuronide [extracellular space] <-> pravastatin glucuronide [periplasm]

884. Glucuronate transport in via proton symport pravastatin glucuronide, periplasmatic
   proton [periplasm] + pravastatin glucuronide [periplasm] -> proton [cytosol] + pravastatin glucuronide [cytosol]

885. beta-glucuronidase reaction product export pravastatin, periplasmatic
   pravastatin [cytosol] -> pravastatin [periplasm]

886. pravastatin diffusion extracellular to periplasm
   pravastatin [extracellular space] <-> pravastatin [periplasm]

887. Pyridoxamine diffusion extracellular to periplasm
   Pyridoxamine [extracellular space] <-> Pyridoxamine [periplasm]

888. Pyridoxamine transport via ECF transporter, periplasmatic
   ATP [cytosol] + Water [cytosol] + Pyridoxamine [periplasm] -> ADP [cytosol] + proton [cytosol] + hydrogenphosphate [cytosol] + Pyridoxamine [cytosol]

889. Pyridoxine diffusion extracellular to periplasm
   Pyridoxine [extracellular space] <-> Pyridoxine [periplasm]

890. Pyridoxine transport via ECF transporter, periplasmatic
   ATP [cytosol] + Water [cytosol] + Pyridoxine [periplasm] -> ADP [cytosol] + proton [cytosol] + hydrogenphosphate [cytosol] + Pyridoxine [cytosol]

891. Pyridoxal diffusion extracellular to periplasm
   Pyridoxal [extracellular space] <-> Pyridoxal [periplasm]

892. Pyridoxal transport via ECF transporter, periplasmatic
   ATP [cytosol] + Water [cytosol] + Pyridoxal [periplasm] -> ADP [cytosol] + proton [cytosol] + hydrogenphosphate [cytosol] + Pyridoxal [cytosol]

893. Ubiquinone-8 diffusion extracellular to periplasm
   Ubiquinone-8 [extracellular space] <-> Ubiquinone-8 [periplasm]

894. Lactam N-Glucuronide Of R406 diffusion extracellular to periplasm
   Lactam N-Glucuronide Of R406 [extracellular space] <-> Lactam N-Glucuronide Of R406 [periplasm]

895. Glucuronate transport in via proton symport Lactam N-Glucuronide Of R406, periplasmatic
   proton [periplasm] + Lactam N-Glucuronide Of R406 [periplasm] -> proton [cytosol] + Lactam N-Glucuronide Of R406 [cytosol]

896. beta-glucuronidase reaction product export R406, periplasmatic
   R406 [cytosol] -> R406 [periplasm]

897. R406 diffusion extracellular to periplasm
   R406 [extracellular space] <-> R406 [periplasm]

898. Glucuronide R529 diffusion extracellular to periplasm
   Glucuronide R529 [extracellular space] <-> Glucuronide R529 [periplasm]

899. Glucuronate transport in via proton symport Glucuronide R529, periplasmatic
   proton [periplasm] + Glucuronide R529 [periplasm] -> proton [cytosol] + Glucuronide R529 [cytosol]

900. beta-glucuronidase reaction product export R529, periplasmatic
   R529 [cytosol] -> R529 [periplasm]

901. R529 diffusion extracellular to periplasm
   R529 [extracellular space] <-> R529 [periplasm]

902. R788 (Fostamatinib) diffusion extracellular to periplasm
   R788 (Fostamatinib) [extracellular space] <-> R788 (Fostamatinib) [periplasm]

903. regorafenib-N-?î?Ö-glucuronide diffusion extracellular to periplasm
   regorafenib-N-ß-glucuronide [extracellular space] <-> regorafenib-N-ß-glucuronide [periplasm]

904. Glucuronate transport in via proton symport regorafenib-glucuronide, periplasmatic
   proton [periplasm] + regorafenib-N-ß-glucuronide [periplasm] -> proton [cytosol] + regorafenib-N-ß-glucuronide [cytosol]

905. beta-glucuronidase reaction product export regorafenib, periplasmatic
   Regorafenib [cytosol] -> Regorafenib [periplasm]

906. Regorafenib diffusion extracellular to periplasm
   Regorafenib [extracellular space] <-> Regorafenib [periplasm]

907. Repaglinide Acyl-Beta-D-Glucuronide diffusion extracellular to periplasm
   Repaglinide Acyl-Beta-D-Glucuronide [extracellular space] <-> Repaglinide Acyl-Beta-D-Glucuronide [periplasm]

908. Glucuronate transport in via proton symport Repaglinide Acyl-Beta-D-Glucuronide, periplasmatic
   proton [periplasm] + Repaglinide Acyl-Beta-D-Glucuronide [periplasm] -> proton [cytosol] + Repaglinide Acyl-Beta-D-Glucuronide [cytosol]

909. beta-glucuronidase reaction product export Repaglinide, periplasmatic
   Repaglinide [cytosol] -> Repaglinide [periplasm]

910. Repaglinide diffusion extracellular to periplasm
   Repaglinide [extracellular space] <-> Repaglinide [periplasm]

911. Riboflavin diffusion extracellular to periplasm
   Riboflavin [extracellular space] <-> Riboflavin [periplasm]

912. riboflavin transport in via proton symport reversible, periplasmatic
   proton [periplasm] + Riboflavin [periplasm] <-> proton [cytosol] + Riboflavin [cytosol]

913. D-ribose diffusion extracellular to periplasm
   D-ribose [extracellular space] <-> D-ribose [periplasm]

914. D-ribose transport via ABC system, periplasmatic, EC 3.6.3.17
   ATP [cytosol] + Water [cytosol] + D-ribose [periplasm] -> ADP [cytosol] + proton [cytosol] + hydrogenphosphate [cytosol] + D-ribose [cytosol]

915. D-ribose transport out via ABC system, periplasmatic
   ATP [cytosol] + Water [cytosol] + D-ribose [cytosol] -> ADP [cytosol] + proton [cytosol] + hydrogenphosphate [cytosol] + D-ribose [periplasm]

916. L-Rhamnose diffusion extracellular to periplasm
   L-Rhamnose [extracellular space] <-> L-Rhamnose [periplasm]